A KEGG organism pathway
Organism: Treponema pallidum subsp. pallidum Sea 81-4 (Prokaryotes > Bacteria > Spirochaetota > Treponema)
Genes are placed on KEGG's reference pathway by orthology. The organism may not use every step.
Only part of this genome's gene assignments is listed here.

[Reactions]
  L-Lysine <=> (3S)-3,6-Diaminohexanoate (R00461, EC 5.4.3.2). Catalysed by lysine 2,3-aminomutase: TPSea814_000121.

This pathway is Lysine degradation - Treponema pallidum subsp. pallidum Sea 81-4.
KEGG pathway tpas00310
Class: Metabolism > Amino acid metabolism
